One subsystem of Pichia pastoris (edkerk/PichiaPastoris-GEM), a genome-scale metabolic model of Komagataella pastoris: 9 reactions and 8 genes.

1. Coq2
   all-trans-Hexaprenyl diphosphate_C30H52O7P2 + 4-Hydroxybenzoate_C7H6O3 => Diphosphate_P2H4O7 + 3-Hexaprenyl-4-hydroxybenzoate_C37H54O3  (mitochondrion)
   Genes: PAS_chr3_0291

2. Enzyme not yet characterized
   Oxygen_O2 + 3-Hexaprenyl-4-hydroxybenzoate_C37H54O3 => 3-Hexaprenyl-4,5-dihydroxybenzoate_C37H54O4  (mitochondrion)

3. Coq3
   S-Adenosyl-L-methionine_C15H22N6O5S + 3-Hexaprenyl-4,5-dihydroxybenzoate_C37H54O4 => H+_H + S-Adenosyl-L-homocysteine_C14H20N6O5S + 3-Hexaprenyl-4-hydroxy-5-methoxybenzoate_C38H56O4  (mitochondrion)
   Genes: PAS_chr3_0169

4. 3-Hexaprenyl-4-hydroxy-5-methoxybenzoate
   3-Hexaprenyl-4-hydroxy-5-methoxybenzoate_C38H56O4 => CO2_CO2 + 2-Hexaprenyl-6-methoxyphenol_C37H56O2  (mitochondrion)

5. Coq5
   Oxygen_O2 + 2-Hexaprenyl-6-methoxyphenol_C37H56O2 => H2O_H2O + 2-Hexaprenyl-6-methoxy-1,4-benzoquinone_C37H54O3  (mitochondrion)

6. ubiquinone/menaquinone biosynthesis methyltransferase
   S-Adenosyl-L-methionine_C15H22N6O5S + 2-Hexaprenyl-6-methoxy-1,4-benzoquinone_C37H54O3 => S-Adenosyl-L-homocysteine_C14H20N6O5S + 2-Hexaprenyl-3-methyl-6-methoxy-1,4-benzoquinone_C38H56O3  (mitochondrion)
   Genes: (PAS_chr2-1_0615) or (PAS_chr2-1_0763) or (PAS_chr1-1_0169)

7. Coq7
   H+_H + Oxygen_O2 + NADPH_C21H30N7O17P3 + 2-Hexaprenyl-3-methyl-6-methoxy-1,4-benzoquinone_C38H56O3 => H2O_H2O + NADP+_C21H29N7O17P3 + 2-Hexaprenyl-3-methyl-5-hydroxy-6-methoxy-1,4-benzoquinone_C38H56O4  (mitochondrion)
   Genes: (PAS_chr1-1_0169) or (PAS_chr2-2_0303)

8. S-adenosyl-L-methionine:2-hexaprenyl-3-methyl-5-hydroxy-6-methoxy-
   S-Adenosyl-L-methionine_C15H22N6O5S + 2-Hexaprenyl-3-methyl-5-hydroxy-6-methoxy-1,4-benzoquinone_C38H56O4 => Ubiquinone_C14H18O4(C5H8)n + S-Adenosyl-L-homocysteine_C14H20N6O5S  (mitochondrion)
   Genes: PAS_chr3_0169

9. chorismate pyruvate-lyase (4-hydroxybenzoate-forming)
   Chorismate_C10H10O6 => Pyruvate_C3H4O3 + 4-Hydroxybenzoate_C7H6O3  (cytosol)
   Genes: (PAS_chr2-2_0075) or (PAS_chr3_0962)

Subsystem: Ubiquinone and other terpenoid-quinone biosynthesis